Triacylglycerol Metabolism TG(10:0/12:0/20:0) (SMP0006751, PW007609)

Organism: Saccharomyces cerevisiae
Category: Metabolite Pathway / Metabolic

Description:
A triglyceride (TG, triacylglycerol, TAG, or triacylglyceride) is an ester derived from glycerol and three fatty acids. The biosynthesis of triacylglycerol is localized to the endoplasmic reticulum membrane and starts with glycerol 3-phosphate reacting with acyl-CoA through a glycerol-3-phosphate O-acyltransferase resulting in the release of lysophosphatidic acid (LPA). This, in turn, reacts with an acyl-CoA through a lipase complex resulting in the release of CoA and phosphatidic acid. Phosphatidic acid reacts with water through a phosphatidic acid phosphohydrolase 1 resulting in the release of a phosphate and a diacylglycerol. This reaction can be reversed through a CTP-dependent diacylglycerol kinase. The diacylglycerol reacts in the endoplasmic reticulum with an acyl-CoA through a diacylglycerol O-acyltransferase resulting in the release of coenzyme A and a triacylglycerol. Triacylglycerol metabolism begins with a reaction with water through lipase resulting in the release of a fatty acid, hydrogen ion, and a diacylglycerol. Diacylglycerol then reacts with a lipase 3 resulting in the release of a fatty acid and a monoacylglycerol. Monoacylglycerol reacts with monoglyceride lipase resulting in the release of a fatty acid in glycerol.

Steps:
1. long-chain fatty acyl-CoA + Glycerol 3-phosphate => Coenzyme A + LPA(10:0/0:0); catalysed by Glycerol-3-phosphate O-acyltransferase (GPT2, SCT1); EC 2.3.1.15,2.3.1.42
2. LPA(10:0/0:0) + long-chain fatty acyl-CoA => Coenzyme A + PA(10:0/20:0); catalysed by oleoyl-CoA: lysophosphatidate acyltransferase (LOA1, ALE1, TGL4, SLC1, TGL5); EC 2.3.1.23,2.3.1.51
3. Water + PA(10:0/20:0) => DG(10:0/20:0/0:0) + Phosphate; catalysed by Phosphatidic acid phosphohydrolase 1 (PAH1); EC 3.1.3.4
4. DG(10:0/20:0/0:0) + Cytidine triphosphate => CDP + Hydrogen Ion + PA(10:0/20:0); catalysed by CTP-dependent diacylglycerol kinase 1 (DGK1); EC 2.7.1.174
5. DG(10:0/20:0/0:0) + Water => Palmitic acid + Hydrogen Ion + MG(12:0/0:0/0:0); catalysed by Lipase 3 (TGL3); EC 3.1.1.3
6. Water + MG(12:0/0:0/0:0) => Glycerol + Palmitic acid + Hydrogen Ion; catalysed by Monoglyceride lipase (YJU3); EC 3.1.1.23
7. DG(10:0/20:0/0:0) + MG(12:0/0:0/0:0) => TG(10:0/12:0/20:0)
8. Water + TG(10:0/12:0/20:0) => DG(10:0/20:0/0:0) + Hydrogen Ion + Fatty Acid; catalysed by triacylglycerol lipase complex (TGL3, TGL4, TGL5, TGL1, TGL2); EC 3.1.1.13
9. DG(10:0/20:0/0:0) + long-chain fatty acyl-CoA => Coenzyme A + TG(10:0/12:0/20:0); catalysed by Diacylglycerol O-acyltransferase 1 (DGA1); EC 2.3.1.20,2.3.1.22
10. long-chain fatty acyl-CoA + Glycerol 3-phosphate => Coenzyme A + LPA(10:0/0:0); catalysed by glycerol-3-phosphate O-acyltransferase / dihydroxyacetone phosphate acyltransferase (GPT2); EC 2.3.1.15,2.3.1.42

Proteins:
Lipase 3 (TGL3, P40308); Lipase 2 (TGL2, P54857); Lipase 5 (TGL5, Q12043); Lipase 4 (TGL4, P36165); Diacylglycerol O-acyltransferase 1 (DGA1, Q08650); Sterol esterase TGL1 (TGL1, P34163); Monoglyceride lipase (YJU3, P28321); Glycerol-3-phosphate O-acyltransferase 2 (GPT2, P36148); Glycerol-3-phosphate O-acyltransferase 1 (SCT1, P32784); acyl-CoA:lyso-phospholipid acyltransferase (ALE1, Q08548); Probable 1-acyl-sn-glycerol-3-phosphate acyltransferase (SLC1, P33333); Lysophosphatidic acid:oleoyl-CoA acyltransferase 1 (LOA1, Q06508); glycerol-3-phosphate O-acyltransferase / dihydroxyacetone phosphate acyltransferase (GPT2, P36148); CTP-dependent diacylglycerol kinase 1 (DGK1, Q12382); Phosphatidic acid phosphohydrolase 1 (PAH1, P32567)

Metabolites:
CDP; Coenzyme A; Cytidine triphosphate; DG(10:0/20:0/0:0); Fatty Acid; Glycerol; Glycerol 3-phosphate; Hydrogen Ion; LPA(10:0/0:0); MG(12:0/0:0/0:0); PA(10:0/20:0); Palmitic acid; Phosphate; TG(10:0/12:0/20:0); Water; long-chain fatty acyl-CoA

References:
PMID 10515935, PMID 16916618, PMID 16267052, PMID 22345606, PMID 11544256, PMID 8196765, PMID 24374639, PMID 7608137, PMID 1332308, PMID 9169874, PMID 8972579, PMID 8203164, PMID 8408076, PMID 9169867